AGORA2 Salmonella enterica subsp enterica serovar Stanley str 06 0538: genome-scale metabolic model of Salmonella enterica subsp enterica serovar Stanley str 06 0538 (version 2.01)
AGORA2 reconstructs the metabolism of human-associated microbes: drafts from KBase/ModelSEED refined with the DEMETER pipeline (Heinken et al. 2023, PMID 36658342).

The model has 2372 reactions, 2145 metabolites and 1439 genes. Metabolites by compartment: cytosol 1727, extracellular space 209, periplasm 209.

Subsystems (reactions, genes):
- Transport, periplasmatic: 437, 0
- Exchange/demand reaction: 227, 110
- Glycerophospholipid metabolism: 203, 66
- Fatty acid synthesis: 131, 12
- Nucleotide interconversion: 84, 69
- Xenobiotics metabolism: 49, 41
- Arginine and proline metabolism: 46, 74
- Cell wall biosynthesis: 38, 39
- Glycolysis/gluconeogenesis: 37, 60
- Vitamin B12 metabolism: 36, 31
- Reactions with no subsystem: 34, 24
- Valine, leucine, and isoleucine metabolism: 33, 39
- Pentose phosphate pathway: 32, 52
- Pentose and glucuronate interconversions: 31, 54
- Pyruvate metabolism: 30, 62
- Fructose and mannose metabolism: 30, 61
- Lipopolysaccharide biosynthesis: 30, 31
- Methionine and cysteine metabolism: 29, 38
- Folate metabolism: 28, 29
- Ubiquinone and other terpenoid-quinone biosynthesis: 24, 19
- Starch and sucrose metabolism: 24, 26
- Tyrosine metabolism: 23, 37
- Citric acid cycle: 23, 38
- Pyrimidine synthesis: 23, 21
- NAD metabolism: 22, 31
- Lysine metabolism: 21, 24
- Glycine, serine, alanine, and threonine metabolism: 21, 38
- Fatty acid oxidation: 21, 21
- Aminosugar metabolism: 21, 35
- Flavonoid, isoflavonoid, and polyphenol metabolism: 21, 18
- Phenylalanine metabolism: 21, 33
- Biotin metabolism: 19, 12
- Histidine metabolism: 19, 29
- Terpenoid backbone biosynthesis: 19, 18
- Miscellaneous: 18, 29
- Peptide metabolism: 18, 9
- Purine catabolism: 17, 23
- Propanoate metabolism: 16, 37
- Pyrimidine catabolism: 16, 20
- Tryptophan metabolism: 16, 26
- Vitamin B6 metabolism: 15, 21
- Vitamin B2 metabolism: 15, 18
- Thiamine metabolism: 15, 21
- Glyoxylate and dicarboxylate metabolism: 14, 37
- CoA synthesis: 13, 12
- Glutathione metabolism: 13, 23
- Glutamate metabolism: 13, 19
- Purine synthesis: 13, 14
- Drug metabolism: 12, 3
- Sulfur metabolism: 12, 19
- Alanine and aspartate metabolism: 12, 21
- Galactose metabolism: 12, 20
- Butanoate metabolism: 11, 11
- Inositol phosphate metabolism: 11, 11
- Beta-alanine metabolism: 9, 18
- Ascorbate and aldarate metabolism: 9, 15
- Aminobenzoate degradation: 9, 11
- Heme synthesis: 9, 11
- Urea cycle: 8, 20
- N-glycan degradation: 8, 9
- Sphingolipid metabolism: 8, 7
- Others: 7, 10
- Plant polysaccharide degradation: 6, 4
- Nucleotide sugar metabolism: 6, 14
- Unassigned: 6, 16
- Methane metabolism: 5, 5
- O-glycan degradation: 5, 4
- Naphthalene degradation: 5, 3
- Nucleotide salvage pathway: 4, 6
- Phenylpropanoid biosynthesis: 4, 2
- Steroid metabolism: 4, 6
- Cholesterol metabolism: 4, 5
- Squalene and cholesterol synthesis: 4, 7
- Geraniol degradation: 4, 9
- Nitrogen metabolism: 4, 4
- Vitamin A metabolism: 4, 9
- Zeatin biosynthesis: 3, 3
- Fluorobenzoate degradation: 3, 1
- Benzoate degradation: 3, 3
- Tetrahydrobiopterin metabolism: 3, 2
- Primary amine metabolism: 3, 3
- Bile acid metabolism: 3, 2
- Fatty acid biosynthesis: 3, 2
- Taurine and hypotaurine metabolism: 3, 7
- Selenoamino acid metabolism: 3, 5
- ROS detoxification: 3, 8
- Polycyclic aromatic hydrocarbon degradation: 2, 1
- Chlorocyclohexane and chlorobenzene degradation: 2, 1
- Toluene degradation: 2, 3
- Atrazine degradation: 2, 2
- Oxidative phosphorylation: 2, 4
- Biosynthesis of siderophore group nonribosomal peptides: 2, 3
- Nicotine degradation: 2, 2
- tRNA Charging: 2, 3
- Xylene degradation: 2, 1
- Histone phosphorylation: 2, 5
- Limonene and pinene degradation: 2, 3
- CoA catabolism: 2, 3
- Carbon fixation pathways in prokaryotes: 1, 4
- Glycine, serine and threonine metabolism: 1, 1
- Phosphonate and phosphinate metabolism: 1, 1
- Transport, extracellular: 1, 0
- C5-branched dibasic acid metabolism: 1, 2
- Inorganic ion metabolism: 1, 1
- Arachidonic acid metabolism: 1, 2
- Alkaloid synthesis: 1, 1
- D-Arginine and D-ornithine metabolism: 1, 2
- Oxalate metabolism: 1, 1
- Cyanoamino acid metabolism: 1, 3
- Aminophosphonate metabolism: 1, 2
- Lipoate metabolism: 1, 2
- Phosphatidylinositol phosphate metabolism: 1, 1
- Carbon fixation in photosynthetic organisms: 1, 1
- Isoquinoline alkaloid biosynthesis: 1, 1
- Bile acid synthesis: 1, 5